One subsystem of Coprosoma_intestinipullorum_corn_gapFilled_adapted (ParkinsonLab/Chicken_microbiome), a genome-scale metabolic model of an organism or community that the file does not name: 4 reactions and 1 gene.

1. Ethanol:NADP+ oxidoreductase, EC 1.1.1.2
   NADP + Ethanol <=> H+ + NADPH + Acetaldehyde  (cytosol)
   Genes: k141_269_13101_14243

2. Glycerol:NADP+ oxidoreductase, EC 1.1.1.2
   NADP + Glycerol <=> H+ + NADPH + D-Glyceraldehyde  (cytosol)
   Genes: k141_269_13101_14243

3. indole-3-ethanol:NADP+ oxidoreductase, EC 1.1.1.2
   NADP + Tryptophol <=> H+ + NADPH + Indoleacetaldehyde  (cytosol)
   Genes: k141_269_13101_14243

4. 6-Hydroxyhexanoate:NADP+ oxidoreductase, EC 1.1.1.2
   NADP + 6-Hydroxyhexanoate <=> H+ + NADPH + 6-Oxohexanoate  (cytosol)
   Genes: k141_269_13101_14243

Subsystem: erythritol biosynthesis I